Cardiolipin Biosynthesis CL(18:2(9Z,12Z)/20:3(11Z,14Z,17Z)/20:4(5Z,8Z,11Z,14Z)/20:4(5Z,8Z,11Z,14Z)) (SMP0332457, PW338157)

Organism: Mus musculus
Category: Metabolite Pathway / Metabolic
Propagated by homology from PW249921

Description:
Cardiolipin (CL) is an important component of the inner mitochondrial membrane where it constitutes about 20% of the total lipid composition. It is essential for the optimal function of numerous enzymes that are involved in mitochondrial energy metabolism (Wikipedia). Cardiolipin biosynthesis occurs mainly in the mitochondria, but there also exists an alternative synthesis route for CDP-diacylglycerol that takes place in the endoplasmic reticulum. This second route may supplement this pathway. All membrane-localized enzymes are coloured dark green in the image. First, dihydroxyacetone phosphate (or glycerone phosphate) from glycolysis is used by the cytosolic enzyme glycerol-3-phosphate dehydrogenase [NAD(+)] to synthesize sn-glycerol 3-phosphate. Second, the mitochondrial outer membrane enzyme glycerol-3-phosphate acyltransferase esterifies an acyl-group to the sn-1 position of sn-glycerol 3-phosphate to form 1-acyl-sn-glycerol 3-phosphate (lysophosphatidic acid or LPA). Third, the enzyme 1-acyl-sn-glycerol-3-phosphate acyltransferase converts LPA into phosphatidic acid (PA or 1,2-diacyl-sn-glycerol 3-phosphate) by esterifying an acyl-group to the sn-2 position of the glycerol backbone. PA is then transferred to the inner mitochondrial membrane to continue cardiolipin synthesis. Fourth, magnesium-dependent phosphatidate cytidylyltransferase catalyzes the conversion of PA into CDP-diacylglycerol. Fifth, CDP-diacylglycerol--glycerol-3-phosphate 3-phosphatidyltransferase synthesizes phosphatidylglycerophosphate (PGP). Sixth, phosphatidylglycerophosphatase and protein-tyrosine phosphatase dephosphorylates PGP to form phosphatidylglycerol (PG). Last, cardiolipin synthase catalyzes the synthesis of cardiolipin by transferring a phosphatidyl group from a second CDP-diacylglycerol to PG. It requires a divalent metal cation cofactor.

Reactions among these elements:
1. Dihydroxyacetone phosphate + NADH => Glycerol 3-phosphate + NAD; catalysed by Glycerol-3-phosphate dehydrogenase [NAD(+)], cytoplasmic (Gpd1)
2. Linoleoyl-CoA + Glycerol 3-phosphate => Coenzyme A + LysoPA(18:2(9Z,12Z)/0:0); catalysed by Glycerol-3-phosphate acyltransferase (Gpam), glycerol-3-phosphate acyltransferase

Proteins:
Glycerol-3-phosphate dehydrogenase [NAD(+)], cytoplasmic (Gpd1, P13707); Glycerol-3-phosphate dehydrogenase [NAD(+)], cytoplasmic (Gpd1, Q5DTS5); 1-Acyl-sn-glycerol-3-phosphate acyltransferase epsilon (Agpat5, Q9D1E8); 1-acyl-sn-glycerol-3-phosphate acyltransferase epsilon (Agpat5, Q8CGN6); Phosphatidate cytidylyltransferase 2 (Cds2, Q99L43); Phosphatidate cytidylyltransferase 2 (Cds2, Q6NSU1); CDP-diacylglycerol--glycerol-3-phosphate 3-phosphatidyltransferase, mitochondrial (Pgs1, Q8BHF7); CDP-diacylglycerol--glycerol-3-phosphate 3-phosphatidyltransferase, mitochondrial (Pgs1, Q8R4R7); Phosphatidylglycerophosphatase and protein-tyrosine phosphatase 1 (Ptpmt1, Q66GT5); Phosphatidylglycerophosphatase and protein-tyrosine phosphatase 1 (Ptpmt1, Q9D622); Glycerol-3-phosphate acyltransferase; Cardiolipin synthase

Genes in the diagram:
Gpam, Crls1

Metabolites:
CDP-DG(20:4(5Z,8Z,11Z,14Z)/20:4(5Z,8Z,11Z,14Z)); Coenzyme A; Cytidine monophosphate; Cytidine triphosphate; Dihydroxyacetone phosphate; Eicosatrienoyl-CoA; Glycerol 3-phosphate; Hydrogen Ion; Linoleoyl-CoA; LysoPA(18:2(9Z,12Z)/0:0); NAD; NADH; PG(16:0/16:0); Phosphate; Pyrophosphate; Water

References:
PMID 3027100, PMID 3755721, PMID 3015943, PMID 1721057, PMID 16682971, PMID 16141072